# DNA replication - Vibrio sp. STUT-A11
KEGG pathway vib03030
Organism: Vibrio sp. STUT-A11 (Prokaryotes > Bacteria > other Gammaproteobacteria > Vibrio)
The steps and any description are KEGG's general ones. This genome's genes are matched to them by orthology.
Only part of this genome's gene assignments is listed here.
Class: Genetic Information Processing > Replication and repair

A complex network of interacting proteins and enzymes is required for DNA replication. Generally, DNA replication follows a multistep enzymatic pathway. At the DNA replication fork, a DNA helicase (DnaB or MCM complex) precedes the DNA synthetic machinery and unwinds the duplex parental DNA in cooperation with the SSB or RPA. On the leading strand, replication occurs continuously in a 5 to 3 direction, whereas on the lagging strand, DNA replication occurs discontinuously by synthesis and joining of short Okazaki fragments. In prokaryotes, the leading strand replication apparatus consists of a DNA polymerase (pol III core), a sliding clamp (beta), and a clamp loader (gamma delta complex). The DNA primase (DnaG) is needed to form RNA primers. Normally, during replication of the lagging-strand DNA template, an RNA primer is removed either by an RNase H or by the 5 to 3 exonuclease activity of DNA pol I, and the DNA ligase joins the Okazaki fragments. In eukaryotes, three DNA polymerases (alpha, delta, and epsilon) have been identified. DNA primase forms a permanent complex with DNA polymerase alpha. PCNA and RFC function as a clamp and a clamp loader. FEN 1 and RNase H1 remove the RNA from the Okazaki fragments and DNA ligase I joins the DNA.

## Genes
  ligA (VspSTUT11_22160): DNA ligase (NAD+) [K01972; EC 6.5.1.2]
  dnaG (VspSTUT11_25970): DNA primase [K02316; EC 2.7.7.101]
  VspSTUT11_06640: DNA-directed DNA polymerase [K02337; EC 2.7.7.7]
  holA (VspSTUT11_22750): DNA polymerase III subunit delta [K02340; EC 2.7.7.7]
  VspSTUT11_01430: 3'-5' exonuclease [K02342; EC 2.7.7.7]
  VspSTUT11_07920: DNA polymerase III subunit gamma/tau [K02343; EC 2.7.7.7]
  ssb (VspSTUT11_02920): single-strand DNA-binding protein [K03111]
  rnhA (VspSTUT11_06740): ribonuclease HI [K03469; EC 3.1.26.4]
  rnhB (VspSTUT11_06630): ribonuclease HII [K03470; EC 3.1.26.4]
